Metabolic pathways - Proteus appendicitidis (part 7 of 7)
KEGG pathway papp01100
Organism: Proteus appendicitidis (Prokaryotes > Bacteria > Enterobacteria > Proteus)
Derived from the reference map by orthology, which does not show that the pathway is active here.
Only part of this genome's gene assignments is listed here.

Further reactions:
* Cardiolipin <=> Phosphatidylglycerol. 2 Phosphatidylglycerol <=> Cardiolipin + Glycerol (R07390, EC 2.7.8.-). Catalysed by cardiolipin synthase A/B: cls (QQS39_08475).
* D-Glucose 6-phosphate <=> D-Fructose 6-phosphate (R00771, EC 5.3.1.9). Catalysed by glucose-6-phosphate isomerase: pgi.
* Glutathione <=> Cys-Gly. Glutathione + H2O <=> Cys-Gly + L-Glutamate (R00494, EC 3.4.19.13). Catalysed by gamma-glutamyltranspeptidase / glutathione hydrolase: ggt (QQS39_03520).
* Cys-Gly <=> Glycine + L-Cysteine. Cys-Gly + H2O <=> L-Cysteine + Glycine (R00899, EC 3.4.11.1, 3.4.11.2, 3.4.11.23, 3.4.13.-). Catalysed by leucyl aminopeptidase: pepA (QQS39_01910); aminopeptidase N: pepN (QQS39_06425); dipeptidase D: pepD (QQS39_04810); PepB aminopeptidase: pepB (QQS39_13015).
* Glutathione <=> (5-L-Glutamyl)-L-amino acid. Glutathione + L-Amino acid <=> Cys-Gly + (5-L-Glutamyl)-L-amino acid (R01262, EC 2.3.2.2). Catalysed by gamma-glutamyltranspeptidase / glutathione hydrolase: ggt.
* R-S-Glutathione <=> R-S-Cysteinylglycine. R-S-Glutathione + H2O <=> R-S-Cysteinylglycine + L-Glutamate (R03916, EC 2.3.2.2). Catalysed by gamma-glutamyltranspeptidase / glutathione hydrolase: ggt.
* R-S-Cysteinylglycine <=> S-Substituted L-cysteine. R-S-Cysteinylglycine + H2O <=> S-Substituted L-cysteine + Glycine (R04951, EC 3.4.11.1, 3.4.11.2, 3.4.11.23, 3.4.13.-). Catalysed by leucyl aminopeptidase: pepA; aminopeptidase N: pepN; dipeptidase D: pepD; PepB aminopeptidase: pepB.
* Glutathione disulfide <=> Glutathione. 2 Glutathione + NADP+ <=> Glutathione disulfide + NADPH + H+ (R00115, EC 1.8.1.7). Catalysed by glutathione reductase (NADPH): gorA (QQS39_17340).
* Tetrathionate <=> Thiosulfate. Tetrathionate + 2 e- <=> 2 Thiosulfate (R10150). Catalysed by tetrathionate reductase subunit A: ttrA (QQS39_12060); tetrathionate reductase subunit B: ttrB (QQS39_12070); tetrathionate reductase subunit C: ttrC (QQS39_12065).
* L-Asparagine <=> L-Aspartate. ATP + L-Aspartate + Ammonia <=> AMP + Diphosphate + L-Asparagine (R00483, EC 6.3.1.1). Catalysed by aspartate--ammonia ligase: asnA (QQS39_18360).
* L-Asparagine <=> L-Aspartate. L-Asparagine + H2O <=> L-Aspartate + Ammonia (R00485, EC 3.5.1.1). Catalysed by L-asparaginase: ansB (QQS39_06285), ansA (QQS39_10725).
* ITP <=> IDP. ITP + H2O <=> IDP + Orthophosphate (R00719, EC 3.6.1.73). Catalysed by inosine/xanthosine triphosphatase: yjjX (QQS39_03135).
* ITP <=> IMP. ITP + H2O <=> IMP + Diphosphate (R00720, EC 3.6.1.66, 3.6.1.8). Catalysed by nucleoside triphosphate diphosphatase: mazG.
* ITP <=> IDP. ATP + IDP <=> ADP + ITP (R00722, EC 2.7.4.6). Catalysed by nucleoside-diphosphate kinase: ndk.
* Ethanol <=> Acetaldehyde. Ethanol + NAD+ <=> Acetaldehyde + NADH + H+ (R00754, EC 1.1.1.1). Catalysed by acetaldehyde dehydrogenase / alcohol dehydrogenase: adhE.
* D-Ribose <=> D-Ribose 5-phosphate. ATP + D-Ribose <=> ADP + D-Ribose 5-phosphate (R01051, EC 2.7.1.15). Catalysed by ribokinase: QQS39_10895, rbsK (QQS39_18345).
* ADP-ribose <=> D-Ribose 5-phosphate. ADP-ribose + H2O <=> AMP + D-Ribose 5-phosphate (R01054, EC 3.6.1.13, 3.6.1.-). Catalysed by ADP-ribose diphosphatase: nudF (QQS39_15420); ADP compounds hydrolase: nudE (QQS39_18215).
* Butanal <=> Butanoyl-CoA. Butanal + CoA + NAD+ <=> Butanoyl-CoA + NADH + H+ (R01172, EC 1.2.1.10). Catalysed by acetaldehyde dehydrogenase / alcohol dehydrogenase: adhE.
* Acyl-[acyl-carrier protein] <=> trans-2,3-Dehydroacyl-[acyl-carrier protein]. Acyl-[acyl-carrier protein] + NADP+ <=> trans-2,3-Dehydroacyl-[acyl-carrier protein] + NADPH + H+ (R01404, EC 1.3.1.10). Catalysed by enoyl-[acyl-carrier protein] reductase I: fabI.
* D-Xylose <=> D-Xylulose (R01432, EC 5.3.1.5). Catalysed by xylose isomerase: xylA.
* Cob(I)alamin <=> Cobamide coenzyme. ATP + Cob(I)alamin <=> Triphosphate + Cobamide coenzyme (R01492, EC 2.5.1.17). Catalysed by cob(I)alamin adenosyltransferase: cobO.
* Deoxycytidine <=> dCMP. dCMP + H2O <=> Deoxycytidine + Orthophosphate (R01664, EC 3.1.3.5, 3.1.3.89). Catalysed by 5'/3'-nucleotidase: surE; 5'-nucleotidase: QQS39_07145; 5'-deoxynucleotidase: yfbR; 5'-nucleotidase / UDP-sugar diphosphatase: ushA.
* Pyridoxal <=> Pyridoxamine. Pyridoxamine + H2O + Oxygen <=> Pyridoxal + Ammonia + Hydrogen peroxide (R01710, EC 1.4.3.5). Catalysed by pyridoxamine 5'-phosphate oxidase: pdxH.
* Pyridoxal <=> Pyridoxine. Pyridoxine + Oxygen <=> Pyridoxal + Hydrogen peroxide (R01711, EC 1.4.3.5). Catalysed by pyridoxamine 5'-phosphate oxidase: pdxH.
* (R)-S-Lactoylglutathione <=> (R)-Lactate. (R)-S-Lactoylglutathione + H2O <=> Glutathione + (R)-Lactate (R01736, EC 3.1.2.6). Catalysed by hydroxyacylglutathione hydrolase: gloB (QQS39_04305).
* 2-Keto-D-gluconic acid <=> D-Gluconic acid. D-Gluconic acid + NADP+ <=> 2-Keto-D-gluconic acid + NADPH + H+ (R01739, EC 1.1.1.215). Catalysed by glyoxylate/hydroxypyruvate/2-ketogluconate reductase: ghrB.
* O-Acetyl-L-homoserine <=> L-Homoserine. Acetyl-CoA + L-Homoserine <=> CoA + O-Acetyl-L-homoserine (R01776, EC 2.3.1.31). Catalysed by homoserine O-succinyltransferase/O-acetyltransferase: metA.
* Glutathionylspermidine <=> Spermidine + Glutathione. ATP + Glutathione + Spermidine <=> ADP + Orthophosphate + Glutathionylspermidine (R01917, EC 6.3.1.8). Catalysed by glutathionylspermidine amidase/synthetase: gss (QQS39_04090).
* Glutathionylspermidine <=> Spermidine + Glutathione. Glutathionylspermidine + H2O <=> Glutathione + Spermidine (R01918, EC 3.5.1.78). Catalysed by glutathionylspermidine amidase/synthetase: gss.
* O-Acetyl-L-homoserine <=> L-Homocysteine. O-Acetyl-L-homoserine + Thiosulfate + Thioredoxin + H+ <=> L-Homocysteine + Sulfite + Thioredoxin disulfide + Acetate (R02026). Catalysed by cystathionine gamma-synthase: metB.
* Imidazole-4-acetaldehyde <=> Imidazole-4-acetate. Imidazole-4-acetaldehyde + NAD+ + H2O <=> Imidazole-4-acetate + NADH + H+ (R04065, EC 1.2.1.3). Catalysed by aldehyde dehydrogenase (NAD+): QQS39_14030.
* Mannitol <=> D-Mannitol 1-phosphate. D-Mannitol 1-phosphate + H2O <=> Mannitol + Orthophosphate (R02167, EC 3.1.3.22). Catalysed by mannitol-1-/sugar-/sorbitol-6-/2-deoxyglucose-6-phosphatase: hxpB (QQS39_07655).
* Arachidonate <=> Phosphatidylcholine. Phosphatidylcholine + H2O <=> 1-Acyl-sn-glycero-3-phosphocholine + Arachidonate (R01317, EC 3.1.1.4). Catalysed by phospholipase A1/A2: pldA.
* Nicotinamide-beta-riboside <=> Nicotinamide. Nicotinamide-beta-riboside + Orthophosphate <=> Nicotinamide + alpha-D-Ribose 1-phosphate (R02294, EC 2.4.2.1). Catalysed by purine-nucleoside phosphorylase: deoD.
* Nicotinamide-beta-riboside <=> Nicotinamide D-ribonucleotide. Nicotinamide D-ribonucleotide + H2O <=> Nicotinamide-beta-riboside + Orthophosphate (R02323, EC 3.1.3.5). Catalysed by 5'/3'-nucleotidase: surE; 5'-nucleotidase / UDP-sugar diphosphatase: ushA.
* Nicotinamide D-ribonucleotide <=> NAD+. NAD+ + H2O <=> AMP + Nicotinamide D-ribonucleotide (R00103, EC 3.6.1.22, 3.6.1.9). Catalysed by NAD+ diphosphatase: nudC; nucleoside triphosphate diphosphatase: mazG.
* Nicotinamide D-ribonucleotide <=> NAD+. ATP + Nicotinamide D-ribonucleotide <=> Diphosphate + NAD+ (R00137, EC 2.7.7.1, 2.7.7.18). Catalysed by nicotinate-nucleotide adenylyltransferase: nadD; HTH-type transcriptional regulator, transcriptional repressor of NAD biosynthesis genes: nadR.
* Nicotinamide D-ribonucleotide <=> Nicotinate D-ribonucleotide. Nicotinamide D-ribonucleotide + H2O <=> Nicotinate D-ribonucleotide + Ammonia (R02322, EC 3.5.1.42). Catalysed by nicotinamide-nucleotide amidase: pncC (QQS39_04855).
* Nicotinamide-beta-riboside <=> Nicotinamide D-ribonucleotide. ATP + Nicotinamide-beta-riboside <=> ADP + Nicotinamide D-ribonucleotide (R02324, EC 2.7.1.22). Catalysed by HTH-type transcriptional regulator, transcriptional repressor of NAD biosynthesis genes: nadR.
* Propane-1-ol <=> Propanal. Propane-1-ol + NAD+ <=> Propanal + NADH + H+ (R02377, EC 1.1.1.202). Catalysed by 1,3-propanediol dehydrogenase: dhaT (QQS39_08810).
* Deoxycytidine <=> Deoxyuridine. Deoxycytidine + H2O <=> Deoxyuridine + Ammonia (R02485, EC 3.5.4.5). Catalysed by cytidine deaminase: cdd.
* Deoxyuridine <=> dUMP. ATP + Deoxyuridine <=> ADP + dUMP (R02099, EC 2.7.1.21). Catalysed by thymidine kinase: QQS39_10655.
* Deoxyuridine <=> dUMP. dUMP + H2O <=> Deoxyuridine + Orthophosphate (R02102, EC 3.1.3.5, 3.1.3.89). Catalysed by 5'/3'-nucleotidase: surE; 5'-nucleotidase: QQS39_07145; 5'-deoxynucleotidase: yfbR; 5'-nucleotidase / UDP-sugar diphosphatase: ushA.
* Deoxyuridine <=> Uracil. Deoxyuridine + Orthophosphate <=> Uracil + 2-Deoxy-D-ribose 1-phosphate (R02484, EC 2.4.2.3, 2.4.2.4, 2.4.2.1). Catalysed by uridine phosphorylase: udp; thymidine phosphorylase: deoA; purine-nucleoside phosphorylase: deoD.
* (R)-Lactaldehyde <=> Methylglyoxal. (R)-Lactaldehyde + NAD+ <=> Methylglyoxal + NADH + H+ (R02527, EC 1.1.1.79). Catalysed by glyoxylate/hydroxypyruvate reductase: ghrA.
* (R)-S-Lactoylglutathione <=> Methylglyoxal. (R)-S-Lactoylglutathione <=> Glutathione + Methylglyoxal (R02530, EC 4.4.1.5). Catalysed by lactoylglutathione lyase: gloA (QQS39_08005).
* beta-D-Fructose 6-phosphate <=> alpha-D-Glucose 6-phosphate. alpha-D-Glucose 6-phosphate <=> beta-D-Fructose 6-phosphate (R02740, EC 5.3.1.9). Catalysed by glucose-6-phosphate isomerase: pgi.
* 2-Deoxy-D-ribose 1-phosphate <=> 2-Deoxy-D-ribose 5-phosphate (R02749, EC 5.4.2.7). Catalysed by phosphopentomutase: deoB.
* 2-Deoxy-D-ribose 5-phosphate <=> D-Glyceraldehyde 3-phosphate. 2-Deoxy-D-ribose 5-phosphate <=> D-Glyceraldehyde 3-phosphate + Acetaldehyde (R01066, EC 4.1.2.4). Catalysed by deoxyribose-phosphate aldolase: deoC (QQS39_02035), deoC (QQS39_15905).
* 2-Deoxy-D-ribose 5-phosphate <=> Deoxyribose. 2-Deoxy-D-ribose 5-phosphate + ADP <=> Deoxyribose + ATP (R02750, EC 2.7.1.15, 2.7.1.229). Catalysed by ribokinase: QQS39_10895, rbsK; deoxyribokinase: rbsK (QQS39_02040).
* 3-Oxoacyl-[acyl-carrier protein] <=> (3R)-3-Hydroxyacyl-[acyl-carrier protein]. (3R)-3-Hydroxyacyl-[acyl-carrier protein] + NADP+ <=> 3-Oxoacyl-[acyl-carrier protein] + NADPH + H+ (R02767, EC 1.1.1.100). Catalysed by 3-oxoacyl-[acyl-carrier protein] reductase: fabG.
* (3R)-3-Hydroxyacyl-[acyl-carrier protein] <=> trans-2,3-Dehydroacyl-[acyl-carrier protein]. (3R)-3-Hydroxyacyl-[acyl-carrier protein] <=> trans-2,3-Dehydroacyl-[acyl-carrier protein] + H2O (R10208, EC 4.2.1.59). Catalysed by 3-hydroxyacyl-[acyl-carrier protein] dehydratase / trans-2-decenoyl-[acyl-carrier protein] isomerase: fabA; 3-hydroxyacyl-[acyl-carrier-protein] dehydratase: fabZ.
* UDP-N-acetylmuramoyl-L-alanine <=> UDP-N-acetylmuramoyl-L-alanyl-D-glutamate. ATP + UDP-N-acetylmuramoyl-L-alanine + D-Glutamate <=> ADP + Orthophosphate + UDP-N-acetylmuramoyl-L-alanyl-D-glutamate (R02783, EC 6.3.2.9). Catalysed by UDP-N-acetylmuramoylalanine--D-glutamate ligase: murD (QQS39_13855).
* UDP-N-acetylmuramoyl-L-alanyl-gamma-D-glutamyl-L-lysine <=> UDPMurNAc(oyl-L-Ala-D-gamma-Glu-L-Lys-D-Ala-D-Ala). ATP + UDP-N-acetylmuramoyl-L-alanyl-gamma-D-glutamyl-L-lysine + D-Alanyl-D-alanine <=> ADP + Orthophosphate + UDPMurNAc(oyl-L-Ala-D-gamma-Glu-L-Lys-D-Ala-D-Ala) (R04573, EC 6.3.2.10). Catalysed by UDP-N-acetylmuramoyl-tripeptide--D-alanyl-D-alanine ligase: murF.
* UDPMurNAc(oyl-L-Ala-D-gamma-Glu-L-Lys-D-Ala-D-Ala) <=> MurAc(oyl-L-Ala-D-gamma-Glu-L-Lys-D-Ala-D-Ala)-diphospho-undecaprenol. UDPMurNAc(oyl-L-Ala-D-gamma-Glu-L-Lys-D-Ala-D-Ala) + di-trans,poly-cis-Undecaprenyl phosphate <=> UMP + MurAc(oyl-L-Ala-D-gamma-Glu-L-Lys-D-Ala-D-Ala)-diphospho-undecaprenol (R05629, EC 2.7.8.13). Catalysed by phospho-N-acetylmuramoyl-pentapeptide-transferase: mraY.
* MurAc(oyl-L-Ala-D-gamma-Glu-L-Lys-D-Ala-D-Ala)-diphospho-undecaprenol <=> Undecaprenyl-diphospho-N-acetylmuramoyl-(N-acetylglucosamine)-L-alanyl-gamma-D-glutamyl-L-lysyl-D-alanyl-D-alanine. MurAc(oyl-L-Ala-D-gamma-Glu-L-Lys-D-Ala-D-Ala)-diphospho-undecaprenol + UDP-N-acetyl-alpha-D-glucosamine <=> Undecaprenyl-diphospho-N-acetylmuramoyl-(N-acetylglucosamine)-L-alanyl-gamma-D-glutamyl-L-lysyl-D-alanyl-D-alanine + UDP (R05662, EC 2.4.1.227). Catalysed by UDP-N-acetylglucosamine--N-acetylmuramyl-(pentapeptide) pyrophosphoryl-undecaprenol N-acetylglucosamine transferase: murG.
* Pantetheine <=> Pantetheine 4'-phosphate. ATP + Pantetheine <=> ADP + Pantetheine 4'-phosphate (R02971, EC 2.7.1.33). Catalysed by type I pantothenate kinase: coaA.
* UDP-N-acetylmuramoyl-L-alanine <=> UDP-N-acetylmuramate. ATP + UDP-N-acetylmuramate + L-Alanine <=> ADP + Orthophosphate + UDP-N-acetylmuramoyl-L-alanine (R03193, EC 6.3.2.8). Catalysed by UDP-N-acetylmuramate--alanine ligase: murC (QQS39_13840).
* O-Acetyl-L-homoserine <=> L-Cystathionine. O-Acetyl-L-homoserine + L-Cysteine <=> L-Cystathionine + Acetate (R03217, EC 2.5.1.48). Catalysed by cystathionine gamma-synthase: metB.
* 4-Trimethylammoniobutanal <=> 4-Trimethylammoniobutanoate. 4-Trimethylammoniobutanal + NAD+ + H2O <=> 4-Trimethylammoniobutanoate + NADH + H+ (R03283, EC 1.2.1.3). Catalysed by aldehyde dehydrogenase (NAD+): QQS39_14030.
* 3-Hydroxyphenylacetate <=> 3,4-Dihydroxyphenylacetate. 3-Hydroxyphenylacetate + Oxygen + NADH + H+ <=> 3,4-Dihydroxyphenylacetate + NAD+ + H2O (R03299, EC 1.14.14.9). Catalysed by flavin reductase (NADH): hpaC.
* 2',3'-Cyclic AMP <=> 3'-AMP. 2',3'-Cyclic AMP + H2O <=> 3'-AMP (R03537, EC 3.1.4.16). Catalysed by 2',3'-cyclic-nucleotide 2'-phosphodiesterase / 3'-nucleotidase: QQS39_03425.
* 3'-AMP <=> Adenosine. 3'-AMP + H2O <=> Adenosine + Orthophosphate (R01562, EC 3.1.3.6). Catalysed by 2',3'-cyclic-nucleotide 2'-phosphodiesterase / 3'-nucleotidase: QQS39_03425; 5'/3'-nucleotidase: surE.
* 2',3'-Cyclic UMP <=> 3'-UMP. 2',3'-Cyclic UMP + H2O <=> 3'-UMP (R03538, EC 3.1.4.16). Catalysed by 2',3'-cyclic-nucleotide 2'-phosphodiesterase / 3'-nucleotidase: QQS39_03425.
* 3'-UMP <=> Uridine. 3'-UMP + H2O <=> Uridine + Orthophosphate (R01877, EC 3.1.3.6). Catalysed by 2',3'-cyclic-nucleotide 2'-phosphodiesterase / 3'-nucleotidase: QQS39_03425; 5'/3'-nucleotidase: surE.
* Carbamate <=> Carbamoyl phosphate. ATP + Carbamate <=> ADP + Carbamoyl phosphate (R01395, EC 6.3.5.5). Catalysed by carbamoyl-phosphate synthase large subunit: carB; carbamoyl-phosphate synthase small subunit: carA.
* L-Selenocysteine <=> L-Alanine + Hydrogen selenide. L-Selenocysteine + Reduced acceptor <=> Hydrogen selenide + L-Alanine + Acceptor (R03599, EC 4.4.1.16). Catalysed by cysteine desulfurase / selenocysteine lyase: sufS (QQS39_07910).
* Hydrogen selenide <=> Selenophosphoric acid. ATP + Hydrogen selenide + H2O <=> AMP + Selenophosphoric acid + Orthophosphate (R03595, EC 2.7.9.3). Catalysed by selenide, water dikinase: selD (QQS39_10710).
* Selenophosphoric acid <=> L-Selenocysteinyl-tRNA(Sec). L-Seryl-tRNA(Sec) + Selenophosphoric acid <=> L-Selenocysteinyl-tRNA(Sec) + Orthophosphate (R08219, EC 2.9.1.1). Catalysed by L-seryl-tRNA(Ser) seleniumtransferase: selA (QQS39_18525).
* Linoleate <=> Phosphatidylcholine. Phosphatidylcholine + H2O <=> 1-Acyl-sn-glycero-3-phosphocholine + Linoleate (R07064, EC 3.1.1.4). Catalysed by phospholipase A1/A2: pldA.
* Glutaminyl-tRNA <=> L-Glutamine. ATP + L-Glutamine + tRNA(Gln) <=> AMP + Diphosphate + Glutaminyl-tRNA (R03652, EC 6.1.1.18). Catalysed by glutaminyl-tRNA synthetase: glnS (QQS39_05360).
* 2',3'-Cyclic CMP <=> 3'-CMP. 2',3'-Cyclic CMP + H2O <=> 3'-CMP (R03929, EC 3.1.4.16). Catalysed by 2',3'-cyclic-nucleotide 2'-phosphodiesterase / 3'-nucleotidase: QQS39_03425.
* 3'-CMP <=> Cytidine. 3'-CMP + H2O <=> Cytidine + Orthophosphate (R02370, EC 3.1.3.6). Catalysed by 2',3'-cyclic-nucleotide 2'-phosphodiesterase / 3'-nucleotidase: QQS39_03425; 5'/3'-nucleotidase: surE.
* 3-Hydroxyisovaleryl-CoA <=> 3-Methylcrotonyl-CoA. 3-Hydroxyisovaleryl-CoA <=> 3-Methylcrotonyl-CoA + H2O (R04137, EC 4.2.1.17). Catalysed by 3-hydroxyacyl-CoA dehydrogenase / enoyl-CoA hydratase / 3-hydroxybutyryl-CoA epimerase: fadJ; 3-hydroxyacyl-CoA dehydrogenase / enoyl-CoA hydratase / 3-hydroxybutyryl-CoA epimerase / enoyl-CoA isomerase: fadB.
* (2S,3S)-3-Hydroxy-2-methylbutanoyl-CoA <=> 2-Methylacetoacetyl-CoA. (2S,3S)-3-Hydroxy-2-methylbutanoyl-CoA + NAD+ <=> 2-Methylacetoacetyl-CoA + NADH + H+ (R04203, EC 1.1.1.35). Catalysed by 3-hydroxyacyl-CoA dehydrogenase / enoyl-CoA hydratase / 3-hydroxybutyryl-CoA epimerase: fadJ; 3-hydroxyacyl-CoA dehydrogenase / enoyl-CoA hydratase / 3-hydroxybutyryl-CoA epimerase / enoyl-CoA isomerase: fadB.
* (2S,3S)-3-Hydroxy-2-methylbutanoyl-CoA <=> 2-Methylbut-2-enoyl-CoA. (2S,3S)-3-Hydroxy-2-methylbutanoyl-CoA <=> 2-Methylbut-2-enoyl-CoA + H2O (R04204, EC 4.2.1.17). Catalysed by 3-hydroxyacyl-CoA dehydrogenase / enoyl-CoA hydratase / 3-hydroxybutyryl-CoA epimerase: fadJ; 3-hydroxyacyl-CoA dehydrogenase / enoyl-CoA hydratase / 3-hydroxybutyryl-CoA epimerase / enoyl-CoA isomerase: fadB.
* 2-Methylbut-2-enoyl-CoA <=> (S)-2-Methylbutanoyl-CoA. (S)-2-Methylbutanoyl-CoA + Acceptor <=> 2-Methylbut-2-enoyl-CoA + Reduced acceptor (R03172, EC 1.3.8.1). Catalysed by butyryl-CoA dehydrogenase: QQS39_16275.
* 5-Hydroxyindoleacetaldehyde <=> 5-Hydroxyindoleacetate. 5-Hydroxyindoleacetaldehyde + NAD+ + H2O <=> 5-Hydroxyindoleacetate + H+ + NADH (R04903, EC 1.2.1.3). Catalysed by aldehyde dehydrogenase (NAD+): QQS39_14030.
* L-Selenocysteine <=> L-Selenocystathionine. O-Phosphorylhomoserine + L-Selenocysteine <=> L-Selenocystathionine + Orthophosphate (R04944, EC 2.5.1.48). Catalysed by cystathionine gamma-synthase: metB.
* L-Selenocystathionine <=> Selenohomocysteine. L-Selenocystathionine + H2O <=> Selenohomocysteine + Ammonia + Pyruvate (R04941, EC 4.4.1.13). Catalysed by cysteine-S-conjugate beta-lyase: metC.
* Selenohomocysteine <=> L-Selenomethionine. Selenohomocysteine + 5-Methyltetrahydropteroyltri-L-glutamate <=> L-Selenomethionine + Tetrahydropteroyltri-L-glutamate (R09365, EC 2.1.1.13, 2.1.1.14). Catalysed by 5-methyltetrahydrofolate--homocysteine methyltransferase: metH; 5-methyltetrahydropteroyltriglutamate--homocysteine methyltransferase: metE.
* L-Selenomethionine <=> Methaneselenol. L-Selenomethionine + H2O <=> Methaneselenol + Ammonia + 2-Oxobutanoate (R04770, EC 4.4.1.11). Catalysed by methionine-gamma-lyase: QQS39_14930.
* L-Selenomethionine <=> Selenomethionyl-tRNA(Met). ATP + L-Selenomethionine + tRNA(Met) <=> AMP + Diphosphate + Selenomethionyl-tRNA(Met) (R04773, EC 6.1.1.10). Catalysed by methionyl-tRNA synthetase: metG (QQS39_05955).
* L-Selenocysteine <=> L-Selenocystathionine. O-Succinyl-L-homoserine + L-Selenocysteine <=> L-Selenocystathionine + Succinate (R04946, EC 2.5.1.48). Catalysed by cystathionine gamma-synthase: metB.
* 2',3'-Cyclic GMP <=> Guanosine 3'-phosphate. 2',3'-Cyclic GMP + H2O <=> Guanosine 3'-phosphate (R05135, EC 3.1.4.16). Catalysed by 2',3'-cyclic-nucleotide 2'-phosphodiesterase / 3'-nucleotidase: QQS39_03425.
* Guanosine 3'-phosphate <=> Guanosine. Guanosine 3'-phosphate + H2O <=> Guanosine + Orthophosphate (R02148, EC 3.1.3.6). Catalysed by 2',3'-cyclic-nucleotide 2'-phosphodiesterase / 3'-nucleotidase: QQS39_03425; 5'/3'-nucleotidase: surE.
* trans-3-Chloroacrylic acid <=> trans-3-Chloroallyl aldehyde. trans-3-Chloroallyl aldehyde + H2O <=> trans-3-Chloroacrylic acid + 2 H+ (R05237, EC 1.2.1.3). Catalysed by aldehyde dehydrogenase (NAD+): QQS39_14030.
* trans-3-Chloroallyl aldehyde <=> trans-3-Chloro-2-propene-1-ol. trans-3-Chloro-2-propene-1-ol + NAD+ <=> trans-3-Chloroallyl aldehyde + NADH + H+ (R05233, EC 1.1.1.1). Catalysed by acetaldehyde dehydrogenase / alcohol dehydrogenase: adhE.
* cis-3-Chloroacrylic acid <=> cis-3-Chloroallyl aldehyde. cis-3-Chloroallyl aldehyde + H2O <=> cis-3-Chloroacrylic acid + 2 H+ (R05238, EC 1.2.1.3). Catalysed by aldehyde dehydrogenase (NAD+): QQS39_14030.
* cis-3-Chloroallyl aldehyde <=> cis-3-Chloro-2-propene-1-ol. cis-3-Chloro-2-propene-1-ol + NAD+ <=> cis-3-Chloroallyl aldehyde + NADH + H+ (R05234, EC 1.1.1.1). Catalysed by acetaldehyde dehydrogenase / alcohol dehydrogenase: adhE.
* Chloroacetic acid <=> Chloroacetaldehyde. Chloroacetaldehyde + NAD+ + H2O <=> Chloroacetic acid + NADH + H+ (R05286, EC 1.2.1.3). Catalysed by aldehyde dehydrogenase (NAD+): QQS39_14030.
* Reduced riboflavin <=> Riboflavin. Reduced riboflavin + NADP+ <=> Riboflavin + NADPH + H+ (R05707, EC 1.5.1.41). Catalysed by NAD(P)H-flavin reductase: fre.
* 1-(1-Alkenyl)-sn-glycero-3-phosphoethanolamine <=> O-1-Alk-1-enyl-2-acyl-sn-glycero-3-phosphoethanolamine. O-1-Alk-1-enyl-2-acyl-sn-glycero-3-phosphoethanolamine + H2O <=> 1-(1-Alkenyl)-sn-glycero-3-phosphoethanolamine + Carboxylate (R07379, EC 3.1.1.4). Catalysed by phospholipase A1/A2: pldA.
* (R)-Lipoate <=> Lipoyl-AMP. ATP + (R)-Lipoate <=> Diphosphate + Lipoyl-AMP (R07770, EC 6.3.1.20). Catalysed by lipoate---protein ligase: QQS39_07810.
* N-Acetyl-D-galactosamine <=> N-Acetyl-D-galactosamine 6-phosphate. N-Acetyl-D-galactosamine + Protein N(pi)-phospho-L-histidine <=> N-Acetyl-D-galactosamine 6-phosphate + Protein histidine (R08366, EC 2.7.1.-). Catalysed by N-acetylgalactosamine PTS system EIIA component: agaF (QQS39_14130); N-acetylgalactosamine PTS system EIIB component: agaV (QQS39_14145); N-acetylgalactosamine PTS system EIIC component: agaW (QQS39_14140).
* N-Acetyl-D-galactosamine 6-phosphate <=> D-Galactosamine 6-phosphate. N-Acetyl-D-galactosamine 6-phosphate + H2O <=> D-Galactosamine 6-phosphate + Acetate (R05168, EC 3.5.1.-). Catalysed by N-acetylgalactosamine-6-phosphate deacetylase: nagA (QQS39_14125).
* D-Galactosamine <=> D-Galactosamine 6-phosphate. D-Galactosamine + Protein N(pi)-phospho-L-histidine <=> D-Galactosamine 6-phosphate + Protein histidine (R08367, EC 2.7.1.-). Catalysed by N-acetylgalactosamine PTS system EIIA component: agaF.
* FADH2 <=> FAD. FADH2 + NAD+ <=> FAD + NADH + H+ (R09748, EC 1.5.1.36). Catalysed by flavin reductase (NADH): hpaC.
* Reduced riboflavin <=> Riboflavin. Reduced riboflavin + NAD+ <=> Riboflavin + NADH + H+ (R09750, EC 1.5.1.36, 1.5.1.41). Catalysed by flavin reductase (NADH): hpaC; NAD(P)H-flavin reductase: fre.
* L-Allothreonine <=> L-2-Amino-3-oxobutanoic acid. L-Allothreonine + NADP+ <=> L-2-Amino-3-oxobutanoic acid + NADPH + H+ (R10851, EC 1.1.1.381). Catalysed by 3-hydroxy acid dehydrogenase / malonic semialdehyde reductase: ydfG.
* (S)-2-Aminobutanoate <=> 2-Oxobutanoate. (S)-2-Aminobutanoate + 2-Oxoglutarate <=> 2-Oxobutanoate + L-Glutamate (R10991, EC 2.6.1.42). Catalysed by branched-chain amino acid aminotransferase: ilvE.
* (S)-2-Aminobutanoate <=> gamma-L-Glutamyl-L-2-aminobutyrate. ATP + L-Glutamate + (S)-2-Aminobutanoate <=> ADP + Orthophosphate + gamma-L-Glutamyl-L-2-aminobutyrate (R10993, EC 6.3.2.2). Catalysed by glutamate---cysteine ligase: gshA.
* gamma-L-Glutamyl-L-2-aminobutyrate <=> Ophthalmate. ATP + gamma-L-Glutamyl-L-2-aminobutyrate + Glycine <=> ADP + Orthophosphate + Ophthalmate (R10994, EC 6.3.2.3). Catalysed by glutathione synthase: gshB.
* (R)-Lipoate <=> Enzyme N6-(lipoyl)lysine. ATP + (R)-Lipoate + [Lipoyl-carrier protein]-L-lysine <=> Protein N6-(lipoyl)lysine + AMP + Diphosphate (R11143, EC 6.3.1.20). Catalysed by lipoate---protein ligase: QQS39_07810.
* Acyl-[acyl-carrier protein] <=> Acyl phosphate. Acyl-[acyl-carrier protein] + Orthophosphate <=> Acyl phosphate + Acyl-carrier protein (R12240, EC 2.3.1.274). Catalysed by phosphate acyltransferase: plsX (QQS39_06950).
* (R)-Lipoate <=> Lipoylprotein. ATP + (R)-Lipoate + Glycine cleavage system H <=> Lipoylprotein + AMP + Diphosphate (R12433, EC 6.3.1.20). Catalysed by lipoate---protein ligase: QQS39_07810.
* Dihydrolipoate <=> Dihydrolipoyl-AMP. ATP + Dihydrolipoate <=> Dihydrolipoyl-AMP + Diphosphate (R12434). Catalysed by lipoate---protein ligase: QQS39_07810.
* Acyl-[acyl-carrier protein] + Malonyl-[acyl-carrier protein] <=> 3-Oxoacyl-[acyl-carrier protein] + CO2 + Acyl-carrier protein (R02768, EC 2.3.1.179, 2.3.1.41). Catalysed by 3-oxoacyl-[acyl-carrier-protein] synthase I: fabB; 3-oxoacyl-[acyl-carrier-protein] synthase II: fabF.

Other genes on the map:
* cydX (QQS39_05530): cytochrome bd-I ubiquinol oxidase subunit X [K00424; EC 7.1.1.7]
* atpB (QQS39_18390): F-type H+-transporting ATPase subunit a [K02108]
* atpF (QQS39_18400): F-type H+-transporting ATPase subunit b [K02109]
* atpE (QQS39_18395): F-type H+-transporting ATPase subunit c [K02110]
* atpA (QQS39_18410): F-type H+/Na+-transporting ATPase subunit alpha [K02111; EC 7.1.2.2, 7.2.2.1]
* atpD (QQS39_18420): F-type H+/Na+-transporting ATPase subunit beta [K02112; EC 7.1.2.2, 7.2.2.1]
* atpH (QQS39_18405): F-type H+-transporting ATPase subunit delta [K02113]
* QQS39_18425: F0F1 ATP synthase subunit epsilon [K02114]
* atpG (QQS39_18415): F-type H+-transporting ATPase subunit gamma [K02115]
* nagB (QQS39_05350): glucosamine-6-phosphate deaminase [K02564; EC 3.5.99.6]
* rfaC (QQS39_00175): lipopolysaccharide heptosyltransferase I [K02841; EC 2.4.99.23]
* rfaF (QQS39_00180): lipopolysaccharide heptosyltransferase II [K02843; EC 2.4.99.24]
* rfaL (QQS39_00125): O-antigen ligase [K02847; EC 2.4.99.26]
* rfaQ (QQS39_00160): lipopolysaccharide heptosyltransferase III [K02849; EC 2.4.99.25]
* ftsI (QQS39_13875): cell division protein FtsI (penicillin-binding protein 3) [K03587; EC 3.4.16.4]
* mtgA (QQS39_02935): peptidoglycan glycosyltransferase [K03814; EC 2.4.99.28]
* mrcB (QQS39_04210): penicillin-binding protein 1B [K05365; EC 2.4.99.28, 3.4.16.4]
* mrcA (QQS39_18220): penicillin-binding protein 1A [K05366; EC 2.4.99.28, 3.4.16.4]
* pbpC (QQS39_13000): penicillin-binding protein 1C [K05367; EC 2.4.99.28]
* pbpC (QQS39_14790): penicillin-binding protein 1C [K05367; EC 2.4.99.28]
* mrdA (QQS39_05180): penicillin-binding protein 2 [K05515; EC 3.4.16.4]

Modules complete in this genome:
* Lysine biosynthesis, DAP dehydrogenase pathway, aspartate => lysine (M00526)
* Valine/isoleucine biosynthesis, pyruvate => valine / 2-oxobutanoate => isoleucine (M00019)
* Serine biosynthesis, glycerate-3P => serine (M00020)
* Cysteine biosynthesis, serine => cysteine (M00021)
* Shikimate pathway, phosphoenolpyruvate + erythrose-4P => chorismate (M00022)
* Tryptophan biosynthesis, chorismate => tryptophan (M00023)
* Phenylalanine biosynthesis, chorismate => phenylpyruvate => phenylalanine (M00024)
* Tyrosine biosynthesis, chorismate => HPP => tyrosine (M00025)
* Riboflavin biosynthesis, plants and bacteria, GTP => riboflavin/FMN/FAD (M00125)
* Tetrahydrofolate biosynthesis, GTP => THF (M00126)
* Fumarate reductase, prokaryotes (M00150)
* C10-C20 isoprenoid biosynthesis, bacteria (M00364)
* Histidine biosynthesis, PRPP => histidine (M00026)
* Ornithine biosynthesis, glutamate => ornithine (M00028)
* Thiamine biosynthesis, prokaryotes, AIR (+ DXP/tyrosine) => TMP/TPP (M00127)
* De novo purine biosynthesis, PRPP + glutamine => IMP (M00048)
* Adenine ribonucleotide biosynthesis, IMP => ADP,ATP (M00049)
* Guanine ribonucleotide biosynthesis, IMP => GDP,GTP (M00050)
* De novo pyrimidine biosynthesis, glutamine (+ PRPP) => UMP (M00051)
* Pyrimidine ribonucleotide biosynthesis, UMP => UDP/UTP,CDP/CTP (M00052)
* Deoxyribonucleotide biosynthesis, ADP/GDP/CDP/UDP => dATP/dGTP/dCTP/dUTP (M00053)
* KDO2-lipid A biosynthesis, Raetz pathway, LpxL-LpxM type (M00060)
* CMP-KDO biosynthesis, ribulose-5P => CMP-KDO (M00063)
* ADP-LDmanHep biosynthesis, sedoheptulose-7P => ADP-LDmanHep (M00064)
* NADH:quinone oxidoreductase, prokaryotes (M00144)
* Succinate dehydrogenase, prokaryotes (M00149)
* Citrate cycle, first carbon oxidation, oxaloacetate => 2-oxoglutarate (M00010)
* Citrate cycle, second carbon oxidation, 2-oxoglutarate => oxaloacetate (M00011)
* Glyoxylate cycle (M00012)
* Glycolysis, core module involving three-carbon compounds (M00002)
* Gluconeogenesis, oxaloacetate => fructose-6P (M00003)
* Pentose phosphate pathway (Pentose phosphate cycle) (M00004)
* PRPP biosynthesis, ribose-5P => PRPP (M00005)
* Pentose phosphate pathway, oxidative phase, glucose-6P => ribulose-5P (M00006)
* Menaquinone biosynthesis, chorismate (+ polyprenyl-PP) => menaquinol (M00116)
* Ubiquinone biosynthesis, prokaryotes, chorismate (+ polyprenyl-PP) => ubiquinol (M00117)
* Glutathione biosynthesis, glutamate => glutathione (M00118)
* Pantothenate biosynthesis, valine/L-aspartate => pantothenate (M00119)
* Pentose phosphate pathway, non-oxidative phase, fructose-6P => ribose-5P (M00007)
* Entner-Doudoroff pathway, glucose-6P => glyceraldehyde-3P + pyruvate (M00008)
* Proline biosynthesis, glutamate => proline (M00015)
* Lysine biosynthesis, succinyl-DAP pathway, aspartate => lysine (M00016)
* Methionine biosynthesis, aspartate => homoserine => methionine (M00017)
* Threonine biosynthesis, aspartate => homoserine => threonine (M00018)
* Coenzyme A biosynthesis, pantothenate => CoA (M00120)
* Heme biosynthesis, plants and bacteria, glutamate => heme (M00121)
* Biotin biosynthesis, pimeloyl-ACP/CoA => biotin (M00123)
* Pyridoxal phosphate biosynthesis, erythrose-4P => pyridoxal-P (M00124)
* C5 isoprenoid biosynthesis, non-mevalonate pathway (M00096)
* Assimilatory sulfate reduction, sulfate => H2S (M00176)
* Glycine cleavage system (M00621)
* Galactose degradation, Leloir pathway, galactose => alpha-D-glucose-1P (M00632)
* Und-P-alpha-L-Ara4N biosynthesis, UDP-Glc => UDP-L-Ara4FN => Und-P-alpha-L-Ara4N (M00761)
* UDP-Gal biosynthesis, Gal => UDP-Gal (M00554)
* Dissimilatory nitrate reduction, nitrate => ammonia (M00530)
* Isoleucine biosynthesis, threonine => 2-oxobutanoate => isoleucine (M00570)
* Pimeloyl-ACP biosynthesis, BioC-BioH pathway, malonyl-ACP => pimeloyl-ACP (M00572)
* F-type ATPase, prokaryotes and chloroplasts (M00157)
* Phosphate acetyltransferase-acetate kinase pathway, acetyl-CoA => acetate (M00579)
* Leucine biosynthesis, 2-oxoisovalerate => 2-oxoisocaproate (M00432)
* Fatty acid biosynthesis, elongation (M00083)
* CAM (Crassulacean acid metabolism), dark (M00168)
* Pyruvate oxidation, pyruvate => acetyl-CoA (M00307)
* beta-Oxidation (M00087)
* Phosphatidylethanolamine (PE) biosynthesis, PA => PS => PE (M00093)
* Siroheme biosynthesis, glutamyl-tRNA => siroheme (M00846)
* Glycogen biosynthesis, glucose-1P => glycogen/starch (M00854)
* Lipoic acid biosynthesis, plants and bacteria, octanoyl-ACP => dihydrolipoyl-E2/H (M00881)
* Molybdenum cofactor biosynthesis, GTP => molybdenum cofactor (M00880)
* Pyrimidine deoxyribonucleotide biosynthesis, UDP => dTTP (M00938)
* Proline degradation, proline => glutamate (M00970)
* UDP-GlcNAc biosynthesis, prokaryotes, Fru-6P => UDP-GlcNAc (M00909)
* UDP-MurNAc biosynthesis, Fru-6P => UDP-MurNAc (M00995)
* PreQ1 biosynthesis, GTP => 7-Aminomethyl-7-deazaguanine (M00988)
* UDP-ManNAcA biosynthesis, UDP-GlcNAc => UDP-ManNAcA (M01014)
* dTDP-D-Fuc4NAc biosynthesis, Glc-1P => dTDP-D-Fuc4NAc (M01025)
